One subsystem of AGORA2 Enterobacter cloacae subsp dissolvens SDM, a genome-scale metabolic model of Enterobacter cloacae subsp dissolvens SDM, version 2.01: 5 reactions and 10 genes.

1. 2,3-dihydroxybenzoate adenylate synthase, EC 2.7.7.58
   2,3-Dihydroxybenzoate + ATP + H+ → (2,3-Dihydroxybenzoyl)adenylate + Diphosphate  (cytosol)
   Genes: A3UG_RS06120

2. Malonate decarboxylase, EC 4.1.1.89
   Malonate + H+ → Acetate + CO2  (cytosol)
   Genes: unknown genes and A3UG_RS21265 and citX [WP_013098679.1] and A3UG_RS21285 and A3UG_RS21275 and A3UG_RS21270

3. NADPH protein-disulfide oxidoreductase
   NADP+ + Protein dithiol ⇌ H+ + NADPH + Protein disulfide  (cytosol)
   Genes: A3UG_RS02005

4. triphosphoribosyl-dephospho-CoA synthase
   ATP + Dephospho-CoA + H+ ⇌ Adenine + 2-(5-triphosphoribosyl)-3-dephospho-CoA  (cytosol)
   Genes: A3UG_RS16915 or upp [WP_003860560.1]

5. Peptide-methionine thioredoxin-disulfide S-oxidoreductase
   H2O + Peptide-L-methionine + Oxidized thioredoxin ⇌ Peptide-L-methionine (R)-S-oxide + Reduced thioredoxin  (cytosol)
   Genes: A3UG_RS09105

Subsystem: Others